1354.41 (emmamglass/PATHGENN): D-Alanine metabolism
Organism: Enterococcus hirae
3 reactions and 6 genes.
The model file names no subsystems; reactions are grouped by the subsystem or pathway that their identifiers have in BiGG, VMH, KEGG or MetaCyc, so a group may be only a fragment of its pathway.
The model names genes by KEGG entries, such as ehr:EHR_03895. These are probably homologs, not this organism's own genes.

1. ALAR (rxn38030_c), EC 5.1.1.1
   L-Alanine <-> D-Alanine  (cytosol)
   Genes: ehr:EHR_03895 or rrs:RoseRS_2559

2. ALAALAr (rxn38070_c), EC 6.3.2.4
   ATP + 2 D-Alanine -> ADP + Phosphate + H+ + Ala-Ala  (cytosol)
   Genes: emt:CPZ25_010890 or ehr:EHR_03915

3. D-Alanine:poly(ribitol phosphate) ligase (AMP-forming) (rxn06227_c), EC 6.1.1.13
   (Ribitol phosphate)n + ATP + D-Alanine <-> O-D-Alanyl-poly(ribitol phosphate) + PPi + AMP + H+  (cytosol)
   Genes: ehr:EHR_00970 or ehr:EHR_00980

Genes: emt:CPZ25_010890, ehr:EHR_03915, ehr:EHR_03895, rrs:RoseRS_2559, ehr:EHR_00970, ehr:EHR_00980